AGORA2 Corynebacterium matruchotii ATCC 14266: Tryptophan metabolism
Organism: Corynebacterium matruchotii ATCC 14266
8 reactions and 7 genes.

- chorismate + L-glutamine => anthranilate + L-glutamate + H+ + Pyruvate in the cytosol. anthranilate synthase (EC 4.1.3.27), encoded by HMPREF0299_RS09785 and HMPREF0299_RS09780.
- anthranilate + 5-Phospho-alpha-D-ribose 1-diphosphate => Diphosphate + N-(5-Phospho-D-ribosyl)anthranilate in the cytosol. anthranilate phosphoribosyltransferase (EC 2.4.2.18), encoded by trpD.
- N-(5-Phospho-D-ribosyl)anthranilate <=> 1-(2-Carboxyphenylamino)-1-deoxy-D-ribulose 5-phosphate in the cytosol. phosphoribosylanthranilate isomerase (EC 5.3.1.24), encoded by trpCF.
- 1-(2-Carboxyphenylamino)-1-deoxy-D-ribulose 5-phosphate + H+ => C-(3-Indolyl)-glycerol 3-phosphate + CO2 + H2O in the cytosol. indole-3-glycerol-phosphate synthase (EC 4.1.1.48), encoded by trpCF or HMPREF0299_RS07295.
- C-(3-Indolyl)-glycerol 3-phosphate + L-serine => Glyceraldehyde 3-phosphate + H2O + L-tryptophan in the cytosol. tryptophan synthase (indoleglycerol phosphate) (EC 4.2.1.20), encoded by (trpB or trpB) and trpA.
- C-(3-Indolyl)-glycerol 3-phosphate <=> Glyceraldehyde 3-phosphate + Indole in the cytosol. (1S,2R)-1-C-(indol-3-yl)glycerol 3-phosphate (EC 4.2.1.20), encoded by (trpB or trpB) and trpA.
- Indole + L-serine => H2O + L-tryptophan in the cytosol. tryptophan synthase (indole) (EC 4.2.1.122, 4.2.1.20), encoded by trpA and (trpB or trpB).
- chorismate + Ammonium => anthranilate + H2O + H+ + Pyruvate in the cytosol. anthranilate synthase 2 (EC 4.1.3.27), encoded by HMPREF0299_RS09785 and HMPREF0299_RS09780.